# Fatty acid metabolism - Mediterraneibacter gnavus
KEGG pathway rgn01212
Organism: Mediterraneibacter gnavus (Prokaryotes > Bacteria > Clostridia > Mediterraneibacter)
Projected from a reference pathway through KEGG orthologs, so not all of it need apply to this organism.
Class: Pathway map

Fatty acid biosynthesis, elongation (module M00083, complete in this genome):
Step 1: Acetyl-[acyl-carrier protein] + Malonyl-[acyl-carrier protein] => Acetoacetyl-[acp]. Acetyl-[acyl-carrier protein] + Malonyl-[acyl-carrier protein] <=> Acetoacetyl-[acp] + CO2 + Acyl-carrier protein (R04355, EC 2.3.1.179). Catalysed by 3-oxoacyl-[acyl-carrier-protein] synthase II: fabF (RGna_08595).
Step 2: Acetoacetyl-[acp] => (3R)-3-Hydroxybutanoyl-[acyl-carrier protein]. (3R)-3-Hydroxybutanoyl-[acyl-carrier protein] + NADP+ <=> Acetoacetyl-[acp] + NADPH + H+ (R04533, EC 1.1.1.100). Catalysed by 3-oxoacyl-[acyl-carrier protein] reductase: RGna_08600, RGna_14895.
Step 3: (3R)-3-Hydroxybutanoyl-[acyl-carrier protein] => But-2-enoyl-[acyl-carrier protein]. (3R)-3-Hydroxybutanoyl-[acyl-carrier protein] <=> But-2-enoyl-[acyl-carrier protein] + H2O (R04428, EC 4.2.1.59). Catalysed by 3-hydroxyacyl-[acyl-carrier-protein] dehydratase: fabZ (RGna_08585).
Step 4: But-2-enoyl-[acyl-carrier protein] => Butyryl-[acp]. Butyryl-[acp] + NAD+ <=> But-2-enoyl-[acyl-carrier protein] + NADH + H+ (R04429, EC 1.3.1.9). Catalysed by enoyl-[acyl-carrier protein] reductase II: fabK (RGna_08610).
Step 5: Butyryl-[acp] + Malonyl-[acyl-carrier protein] => 3-Oxohexanoyl-[acp]. Butyryl-[acp] + Malonyl-[acyl-carrier protein] <=> 3-Oxohexanoyl-[acp] + CO2 + Acyl-carrier protein (R04952, EC 2.3.1.179). Catalysed by 3-oxoacyl-[acyl-carrier-protein] synthase II: fabF.
Step 6: 3-Oxohexanoyl-[acp] => (3R)-3-Hydroxyhexanoyl-[acyl-carrier protein]. (3R)-3-Hydroxyhexanoyl-[acyl-carrier protein] + NADP+ <=> 3-Oxohexanoyl-[acp] + NADPH + H+ (R04953, EC 1.1.1.100). Catalysed by 3-oxoacyl-[acyl-carrier protein] reductase: RGna_08600, RGna_14895.
Step 7: (3R)-3-Hydroxyhexanoyl-[acyl-carrier protein] => trans-Hex-2-enoyl-[acp]. (3R)-3-Hydroxyhexanoyl-[acyl-carrier protein] <=> trans-Hex-2-enoyl-[acp] + H2O (R04954, EC 4.2.1.59). Catalysed by 3-hydroxyacyl-[acyl-carrier-protein] dehydratase: fabZ.
Step 8: trans-Hex-2-enoyl-[acp] => Hexanoyl-[acp]. Hexanoyl-[acp] + NAD+ <=> trans-Hex-2-enoyl-[acp] + NADH + H+ (R04955, EC 1.3.1.9). Catalysed by enoyl-[acyl-carrier protein] reductase II: fabK.
Step 9: Hexanoyl-[acp] + Malonyl-[acyl-carrier protein] => 3-Oxooctanoyl-[acp]. Hexanoyl-[acp] + Malonyl-[acyl-carrier protein] <=> 3-Oxooctanoyl-[acp] + CO2 + Acyl-carrier protein (R04957, EC 2.3.1.179). Catalysed by 3-oxoacyl-[acyl-carrier-protein] synthase II: fabF.
Step 10: 3-Oxooctanoyl-[acp] => (3R)-3-Hydroxyoctanoyl-[acyl-carrier protein]. (3R)-3-Hydroxyoctanoyl-[acyl-carrier protein] + NADP+ <=> 3-Oxooctanoyl-[acp] + NADPH + H+ (R04536, EC 1.1.1.100). Catalysed by 3-oxoacyl-[acyl-carrier protein] reductase: RGna_08600, RGna_14895.
Step 11: (3R)-3-Hydroxyoctanoyl-[acyl-carrier protein] => trans-Oct-2-enoyl-[acp]. (3R)-3-Hydroxyoctanoyl-[acyl-carrier protein] <=> trans-Oct-2-enoyl-[acp] + H2O (R04537, EC 4.2.1.59). Catalysed by 3-hydroxyacyl-[acyl-carrier-protein] dehydratase: fabZ.
Step 12: trans-Oct-2-enoyl-[acp] => Octanoyl-[acp]. Octanoyl-[acp] + NAD+ <=> trans-Oct-2-enoyl-[acp] + NADH + H+ (R04958, EC 1.3.1.9). Catalysed by enoyl-[acyl-carrier protein] reductase II: fabK.
Step 13: Octanoyl-[acp] + Malonyl-[acyl-carrier protein] => 3-Oxodecanoyl-[acp]. Octanoyl-[acp] + Malonyl-[acyl-carrier protein] <=> 3-Oxodecanoyl-[acp] + CO2 + Acyl-carrier protein (R04960, EC 2.3.1.179). Catalysed by 3-oxoacyl-[acyl-carrier-protein] synthase II: fabF.
Step 14: 3-Oxodecanoyl-[acp] => (3R)-3-Hydroxydecanoyl-[acyl-carrier protein]. (3R)-3-Hydroxydecanoyl-[acyl-carrier protein] + NADP+ <=> 3-Oxodecanoyl-[acp] + NADPH (R04534, EC 1.1.1.100). Catalysed by 3-oxoacyl-[acyl-carrier protein] reductase: RGna_08600, RGna_14895.
Step 15: (3R)-3-Hydroxydecanoyl-[acyl-carrier protein] => trans-Dec-2-enoyl-[acp]. (3R)-3-Hydroxydecanoyl-[acyl-carrier protein] <=> trans-Dec-2-enoyl-[acp] + H2O (R04535, EC 4.2.1.59). Catalysed by 3-hydroxyacyl-[acyl-carrier-protein] dehydratase: fabZ.
Step 16: trans-Dec-2-enoyl-[acp] => Decanoyl-[acp]. Decanoyl-[acp] + NAD+ <=> trans-Dec-2-enoyl-[acp] + NADH + H+ (R04961, EC 1.3.1.9). Catalysed by enoyl-[acyl-carrier protein] reductase II: fabK.
Step 17: Decanoyl-[acp] + Malonyl-[acyl-carrier protein] => 3-Oxododecanoyl-[acp]. Decanoyl-[acp] + Malonyl-[acyl-carrier protein] <=> 3-Oxododecanoyl-[acp] + CO2 + Acyl-carrier protein (R04963, EC 2.3.1.179). Catalysed by 3-oxoacyl-[acyl-carrier-protein] synthase II: fabF.
Step 18: 3-Oxododecanoyl-[acp] => (3R)-3-Hydroxydodecanoyl-[acyl-carrier protein]. (3R)-3-Hydroxydodecanoyl-[acyl-carrier protein] + NADP+ <=> 3-Oxododecanoyl-[acp] + NADPH + H+ (R04964, EC 1.1.1.100). Catalysed by 3-oxoacyl-[acyl-carrier protein] reductase: RGna_08600, RGna_14895.
Step 19: (3R)-3-Hydroxydodecanoyl-[acyl-carrier protein] => trans-Dodec-2-enoyl-[acp]. (3R)-3-Hydroxydodecanoyl-[acyl-carrier protein] <=> trans-Dodec-2-enoyl-[acp] + H2O (R04965, EC 4.2.1.59). Catalysed by 3-hydroxyacyl-[acyl-carrier-protein] dehydratase: fabZ.
Step 20: trans-Dodec-2-enoyl-[acp] => Dodecanoyl-[acyl-carrier protein]. Dodecanoyl-[acyl-carrier protein] + NAD+ <=> trans-Dodec-2-enoyl-[acp] + NADH + H+ (R04724, EC 1.3.1.9). Catalysed by enoyl-[acyl-carrier protein] reductase II: fabK.
Step 21: Dodecanoyl-[acyl-carrier protein] + Malonyl-[acyl-carrier protein] => 3-Oxotetradecanoyl-[acp]. Dodecanoyl-[acyl-carrier protein] + Malonyl-[acyl-carrier protein] <=> 3-Oxotetradecanoyl-[acp] + CO2 + Acyl-carrier protein (R04726, EC 2.3.1.179). Catalysed by 3-oxoacyl-[acyl-carrier-protein] synthase II: fabF.
Step 22: 3-Oxotetradecanoyl-[acp] => (3R)-3-Hydroxytetradecanoyl-[acyl-carrier protein]. (3R)-3-Hydroxytetradecanoyl-[acyl-carrier protein] + NADP+ <=> 3-Oxotetradecanoyl-[acp] + NADPH + H+ (R04566, EC 1.1.1.100). Catalysed by 3-oxoacyl-[acyl-carrier protein] reductase: RGna_08600, RGna_14895.
Step 23: (3R)-3-Hydroxytetradecanoyl-[acyl-carrier protein] => trans-Tetradec-2-enoyl-[acp]. (3R)-3-Hydroxytetradecanoyl-[acyl-carrier protein] <=> trans-Tetradec-2-enoyl-[acp] + H2O (R04568, EC 4.2.1.59). Catalysed by 3-hydroxyacyl-[acyl-carrier-protein] dehydratase: fabZ.
Step 24: trans-Tetradec-2-enoyl-[acp] => Tetradecanoyl-[acp]. Tetradecanoyl-[acp] + NAD+ <=> trans-Tetradec-2-enoyl-[acp] + NADH + H+ (R04966, EC 1.3.1.9). Catalysed by enoyl-[acyl-carrier protein] reductase II: fabK.
Step 25: Tetradecanoyl-[acp] + Malonyl-[acyl-carrier protein] => 3-Oxohexadecanoyl-[acp]. Tetradecanoyl-[acp] + Malonyl-[acyl-carrier protein] <=> 3-Oxohexadecanoyl-[acp] + CO2 + Acyl-carrier protein (R04968, EC 2.3.1.179). Catalysed by 3-oxoacyl-[acyl-carrier-protein] synthase II: fabF.
Step 26: 3-Oxohexadecanoyl-[acp] => (3R)-3-Hydroxypalmitoyl-[acyl-carrier protein]. (3R)-3-Hydroxypalmitoyl-[acyl-carrier protein] + NADP+ <=> 3-Oxohexadecanoyl-[acp] + NADPH + H+ (R04543, EC 1.1.1.100). Catalysed by 3-oxoacyl-[acyl-carrier protein] reductase: RGna_08600, RGna_14895.
Step 27: (3R)-3-Hydroxypalmitoyl-[acyl-carrier protein] => trans-Hexadec-2-enoyl-[acp]. (3R)-3-Hydroxypalmitoyl-[acyl-carrier protein] <=> trans-Hexadec-2-enoyl-[acp] + H2O (R04544, EC 4.2.1.59). Catalysed by 3-hydroxyacyl-[acyl-carrier-protein] dehydratase: fabZ.
Step 28: trans-Hexadec-2-enoyl-[acp] => Hexadecanoyl-[acp]. Hexadecanoyl-[acp] + NAD+ <=> trans-Hexadec-2-enoyl-[acp] + NADH + H+ (R04969, EC 1.3.1.9). Catalysed by enoyl-[acyl-carrier protein] reductase II: fabK.

Fatty acid biosynthesis, initiation (module M00082, partly present):
Step 1: Acetyl-CoA => Malonyl-CoA. ATP + Acetyl-CoA + HCO3- <=> ADP + Orthophosphate + Malonyl-CoA (R00742, EC 6.4.1.2). Catalysed by acetyl-CoA carboxylase, biotin carboxylase subunit: RGna_08580; acetyl-CoA carboxylase biotin carboxyl carrier protein: accB (RGna_08590).
Step 2: Malonyl-CoA => Malonyl-[acyl-carrier protein]. Malonyl-CoA + Acyl-carrier protein <=> CoA + Malonyl-[acyl-carrier protein] (R01626, EC 2.3.1.39). Catalysed by [acyl-carrier-protein] S-malonyltransferase: fabD (RGna_08605).
Step 3: From the substrate of step 1: Acetyl-CoA => Acetyl-[acyl-carrier protein]. Reaction R01624. No gene is listed for this step.
Step 4: Acetyl-[acyl-carrier protein] + Malonyl-[acyl-carrier protein] => Acetoacetyl-[acp]. Reaction R04355 (fabF), as in step 1 of module M00083.
- Alternative to steps 3-4: Acetyl-CoA + Malonyl-[acyl-carrier protein] => Acetoacetyl-[acp]. Acetyl-CoA + Malonyl-[acyl-carrier protein] <=> Acetoacetyl-[acp] + CoA + CO2 (R10707, EC 2.3.1.180). Catalysed by 3-oxoacyl-[acyl-carrier-protein] synthase III: RGna_08620.

Further reactions:
- Hexadecanoyl-[acp] => 3-Oxostearoyl-[acp]. Hexadecanoyl-[acp] + Malonyl-[acyl-carrier protein] <=> 3-Oxostearoyl-[acp] + Acyl-carrier protein + CO2 (R07762, EC 2.3.1.179). Catalysed by 3-oxoacyl-[acyl-carrier-protein] synthase II: fabF.
- 3-Oxostearoyl-[acp] => (3R)-3-Hydroxyoctadecanoyl-[acyl-carrier protein]. 3-Oxostearoyl-[acp] + NADPH + H+ <=> (3R)-3-Hydroxyoctadecanoyl-[acyl-carrier protein] + NADP+ (R07763, EC 1.1.1.100). Catalysed by 3-oxoacyl-[acyl-carrier protein] reductase: RGna_08600, RGna_14895.
- (3R)-3-Hydroxyoctadecanoyl-[acyl-carrier protein] => (2E)-Octadecenoyl-[acp]. (3R)-3-Hydroxyoctadecanoyl-[acyl-carrier protein] <=> (2E)-Octadecenoyl-[acp] + H2O (R07764, EC 2.3.1.-, 4.2.1.-). Catalysed by 3-hydroxyacyl-[acyl-carrier-protein] dehydratase: fabZ.
- (2E)-Octadecenoyl-[acp] => Octadecanoyl-[acyl-carrier protein]. (2E)-Octadecenoyl-[acp] + NADH + H+ <=> Octadecanoyl-[acyl-carrier protein] + NAD+ (R07765, EC 1.3.1.9). Catalysed by enoyl-[acyl-carrier protein] reductase II: fabK.

Modules complete in this genome:
- Fatty acid biosynthesis, elongation (M00083)
